Selenocompound metabolism - Chlamydia trachomatis L2b/UCH-1/proctitis
KEGG pathway ctl00450
Organism: Chlamydia trachomatis L2b/UCH-1/proctitis (Prokaryotes > Bacteria > Chlamydiota > Chlamydia)
Derived from the reference map by orthology, which does not show that the pathway is active here.
Class: Metabolism > Metabolism of other amino acids

Reactions:
L-Selenocysteine => L-Alanine + Hydrogen selenide. L-Selenocysteine + Reduced acceptor <=> Hydrogen selenide + L-Alanine + Acceptor (R03599, EC 4.4.1.16). Catalysed by cysteine desulfurase / selenocysteine lyase: sufS (CTLon_0056).
L-Selenomethionine => Selenomethionyl-tRNA(Met). ATP + L-Selenomethionine + tRNA(Met) <=> AMP + Diphosphate + Selenomethionyl-tRNA(Met) (R04773, EC 6.1.1.10). Catalysed by methionyl-tRNA synthetase: metG (CTLon_0282).
Selenite => Hydrogen selenide. Hydrogen selenide + 3 NADP+ + 3 H2O <=> Selenite + 3 NADPH + 5 H+ (R03596, EC 1.8.1.9). Catalysed by thioredoxin reductase (NADPH): trxB (CTLon_0350).
Methylselenic acid => Methaneselenol. 2 NADPH + 2 H+ + Methylselenic acid <=> 2 NADP+ + 2 H2O + Methaneselenol (R09372, EC 1.8.1.9). Catalysed by thioredoxin reductase (NADPH): trxB.
